A KEGG organism pathway
Organism: Rickettsia conorii subsp. heilongjiangensis (Prokaryotes > Bacteria > Alphaproteobacteria > Rickettsia)
Projected from a reference pathway through KEGG orthologs, so not all of it need apply to this organism.
Only part of this genome's gene assignments is listed here.

Reaction sequence 1:
(1) Oxaloacetate + Acetyl-CoA => Citrate. Citrate + CoA <=> Acetyl-CoA + H2O + Oxaloacetate (R00351, EC 2.3.3.1). Catalysed by citrate synthase: gltA (Rh054_07100).
(2) Citrate => Isocitrate. Citrate <=> cis-Aconitate + H2O (R01325, EC 4.2.1.3). Catalysed by aconitate hydratase: Rh054_06715. Then: Isocitrate <=> cis-Aconitate + H2O (R01900, EC 4.2.1.3). Catalysed by aconitate hydratase: Rh054_06715. Alternatively: Citrate <=> Isocitrate (R01324, EC 4.2.1.3). Catalysed by aconitate hydratase: Rh054_06715.
(3) Isocitrate => 2-Oxoglutarate. Isocitrate + NADP+ <=> Oxalosuccinate + NADPH + H+ (R01899, EC 1.1.1.42). Catalysed by isocitrate dehydrogenase: Rh054_02000. Then: Oxalosuccinate <=> 2-Oxoglutarate + CO2 (R00268, EC 1.1.1.42). Catalysed by isocitrate dehydrogenase: Rh054_02000. Alternatively: Isocitrate + NADP+ <=> 2-Oxoglutarate + CO2 + NADPH + H+ (R00267, EC 1.1.1.42). Catalysed by isocitrate dehydrogenase: Rh054_02000.

Reaction sequence 2 (genes listed for only part of it):
(1) L-Aspartate => 4-Phospho-L-aspartate. ATP + L-Aspartate <=> ADP + 4-Phospho-L-aspartate (R00480, EC 2.7.2.4). Catalysed by aspartate kinase: Rh054_06375.
(2) 4-Phospho-L-aspartate => L-Aspartate 4-semialdehyde. L-Aspartate 4-semialdehyde + Orthophosphate + NADP+ <=> 4-Phospho-L-aspartate + NADPH + H+ (R02291, EC 1.2.1.11). Catalysed by aspartate-semialdehyde dehydrogenase: Rh054_02450.
(3) L-Aspartate 4-semialdehyde => (2S,4S)-4-Hydroxy-2,3,4,5-tetrahydrodipicolinate. L-Aspartate 4-semialdehyde + Pyruvate <=> (2S,4S)-4-Hydroxy-2,3,4,5-tetrahydrodipicolinate + H2O (R10147, EC 4.3.3.7). Catalysed by 4-hydroxy-tetrahydrodipicolinate synthase: Rh054_03350.
(4) (2S,4S)-4-Hydroxy-2,3,4,5-tetrahydrodipicolinate => 2,3,4,5-Tetrahydrodipicolinate. 2,3,4,5-Tetrahydrodipicolinate + NAD+ + H2O <=> (2S,4S)-4-Hydroxy-2,3,4,5-tetrahydrodipicolinate + NADH + H+ (R04198, EC 1.17.1.8). Catalysed by 4-hydroxy-tetrahydrodipicolinate reductase: Rh054_01110. Alternatively: 2,3,4,5-Tetrahydrodipicolinate + NADP+ + H2O <=> (2S,4S)-4-Hydroxy-2,3,4,5-tetrahydrodipicolinate + NADPH + H+ (R04199, EC 1.17.1.8). Catalysed by 4-hydroxy-tetrahydrodipicolinate reductase: Rh054_01110.
(5) 2,3,4,5-Tetrahydrodipicolinate => N-Succinyl-2-L-amino-6-oxoheptanedioate. Succinyl-CoA + 2,3,4,5-Tetrahydrodipicolinate + H2O <=> CoA + N-Succinyl-2-L-amino-6-oxoheptanedioate (R04365, EC 2.3.1.117). Catalysed by 2,3,4,5-tetrahydropyridine-2,6-dicarboxylate N-succinyltransferase: dapD (Rh054_01425).
(6) N-Succinyl-2-L-amino-6-oxoheptanedioate => N-Succinyl-LL-2,6-diaminoheptanedioate. Reaction R04475.
(7) N-Succinyl-LL-2,6-diaminoheptanedioate => LL-2,6-Diaminoheptanedioate. N-Succinyl-LL-2,6-diaminoheptanedioate + H2O <=> Succinate + LL-2,6-Diaminoheptanedioate (R02734, EC 3.5.1.18). Catalysed by succinyl-diaminopimelate desuccinylase: Rh054_07335.
(8) LL-2,6-Diaminoheptanedioate <=> meso-2,6-Diaminoheptanedioate (R02735, EC 5.1.1.7). Catalysed by diaminopimelate epimerase: dapF (Rh054_03270).
(9) meso-2,6-Diaminoheptanedioate => L-Lysine. Reaction R00451.

Further reactions:
* 3-Methyl-2-oxobutanoic acid <=> L-Valine. L-Valine + 2-Oxoglutarate <=> 3-Methyl-2-oxobutanoic acid + L-Glutamate (R01214, EC 2.6.1.42). Catalysed by branched-chain amino acid aminotransferase: Rh054_03345.
* (S)-3-Methyl-2-oxopentanoic acid <=> L-Isoleucine. L-Isoleucine + 2-Oxoglutarate <=> (S)-3-Methyl-2-oxopentanoic acid + L-Glutamate (R02199, EC 2.6.1.42). Catalysed by branched-chain amino acid aminotransferase: Rh054_03345.
* N-Acetyl-L-glutamate => N-Acetyl-L-glutamate 5-phosphate. ATP + N-Acetyl-L-glutamate <=> ADP + N-Acetyl-L-glutamate 5-phosphate (R02649, EC 2.7.2.8). Catalysed by acetylglutamate kinase: Rh054_00820.
* D-Ribulose 5-phosphate <=> D-Ribose 5-phosphate. D-Ribose 5-phosphate <=> D-Ribulose 5-phosphate (R01056, EC 5.3.1.6). Catalysed by ribose 5-phosphate isomerase B: Rh054_02305.
* Phenylpyruvate => L-Phenylalanine. L-Phenylalanine + 2-Oxoglutarate <=> Phenylpyruvate + L-Glutamate (R00694, EC 2.6.1.1). Catalysed by aspartate aminotransferase: Rh054_00715.
* 3-(4-Hydroxyphenyl)pyruvate => L-Tyrosine. L-Tyrosine + 2-Oxoglutarate <=> 3-(4-Hydroxyphenyl)pyruvate + L-Glutamate (R00734, EC 2.6.1.1). Catalysed by aspartate aminotransferase: Rh054_00715.
* L-Aspartate <=> Oxaloacetate. L-Aspartate + 2-Oxoglutarate <=> Oxaloacetate + L-Glutamate (R00355, EC 2.6.1.1). Catalysed by aspartate aminotransferase: Rh054_00715.
* L-Glutamate => L-Glutamine. ATP + L-Glutamate + Ammonia <=> ADP + Orthophosphate + L-Glutamine (R00253, EC 6.3.1.2). Catalysed by glutamine synthetase: Rh054_03760.
* Glycine <=> L-Serine. 5,10-Methylenetetrahydrofolate + Glycine + H2O <=> Tetrahydrofolate + L-Serine (R00945, EC 2.1.2.1). Catalysed by glycine hydroxymethyltransferase: glyA (Rh054_06295).
* L-Leucine <=> 4-Methyl-2-oxopentanoate. L-Leucine + 2-Oxoglutarate <=> 4-Methyl-2-oxopentanoate + L-Glutamate (R01090, EC 2.6.1.42). Catalysed by branched-chain amino acid aminotransferase: Rh054_03345.

Name of this pathway: Biosynthesis of amino acids - Rickettsia conorii subsp. heilongjiangensis
KEGG pathway rhe01230
Class: Pathway map

This map presents a modular architecture of the biosynthesis pathways of twenty amino acids, which may be viewed as consisting of the core part and its extensions. The core part is the KEGG module for conversion of three-carbon compounds from glyceraldehyde-3P to pyruvate, together with the pathways around serine and glycine. This KEGG module is the most conserved one in the KEGG MODULE database and is found in almost all the completely sequenced genomes. The extensions are the pathways containing the reaction modules RM001, RM033, RM032, and RM002 for biosynthesis of branched-chain amino acids (left) and basic amino acids (bottom), and the pathways for biosynthesis of histidine and aromatic amino acids (top right). It is interesting to note that the so-called essential amino acids that cannot be synthesized in human and other organisms generally appear in these extensions. Furthermore, the bottom extension of basic amino acids appears to be most divergent containing multiple pathways for lysine biosynthesis and multiple gene sets for arginine biosynthesis.

Modules complete in this genome:
* Citrate cycle, first carbon oxidation, oxaloacetate => 2-oxoglutarate (M00010)
